Butanoate metabolism in Saccharomyces cerevisiae S288C
Subsystem of tarmodooiiiuuu (hongzhonglu/AlphaGEM), a genome-scale metabolic model of Saccharomyces cerevisiae S288C. It holds 5 reactions and 2 genes.

1. (R,R)-butanediol dehydrogenase (r_0003), EC 1.1.1.4
   (R,R)-2,3-butanediol + NAD <=> (R)-acetoin + H+ + NADH  (cytosol)
   Genes: P78870

2. acetaldehyde condensation (r_0095), EC 4.1.1.-, 4.1.1.1, 4.1.1.43, 4.1.1.74
   2 acetaldehyde => (R)-acetoin  (cytosol)
   Genes: O42873
   Evidence: PMID 12902239

3. (R)-Acetoin:NAD+ oxidoreductase (r_4153), EC 1.1.1.303
   H+ + NADH + diacetyl => (R)-acetoin + NAD  (cytosol)
   Genes: P78870
   Note: added after new annotation (PR #142) | rxnDirection curated (PR #227)

4. Probable diacetyl reductase [(R)-acetoin forming] 2 (EC 1.1.1.303) (r_4154)
   NAD [nucleus] + (R)-acetoin [nucleus] <=> H+ [cytosol] + diacetyl [nucleus] + NADH [nucleus]
   Genes: P78870
   Note: added after new annotation (PR #142)

5. Acetoacetate:CoA ligase (AMP-forming) (r_4396), EC 6.2.1.16
   ATP + CoA + acetoacetate => acetoacetyl-CoA + AMP + diphosphate  (cytosol)
   Note: added after the Biolog update (PR #149); rhea:16117;acetoacetate_C Source